GCA_000011065.1 (dienerlab/2026_strain_course): palmitoleate biosynthesis I (from (5Z)-dodec-5-enoate)
Organism: an organism or community that the file does not name
81 reactions and 10 genes.

reaction | equation | compartment | EC | gene rule | PMID
rxn05324_c0: Dodecanoyl-[acyl-carrier protein]:malonyl-CoA C-acyltransferase(decarboxylating, oxoacyl- and enoyl-reducing) | H+ + NADH + (2E)-Dodecenoyl-[acp] -> NAD + Dodecanoyl-ACP | cytosol | 2.3.1.85, 2.3.1.86 | AE015928_1_1593 or AE015928_1_2842 or AE015928_1_3641 or AE015928_1_3855 | -
rxn05345_c0: dodecanoyl-[acyl-carrier-protein]:malonyl-[acyl-carrier-protein] C-acyltransferase (decarboxylating) | H+ + Dodecanoyl-ACP + Malonyl-acyl-carrierprotein- -> CO2 + 3-oxotetradecanoyl-acp + ACP | cytosol | 2.3.1.85, 2.3.1.86 | AE015928_1_125 or AE015928_1_2842 or AE015928_1_3443 or AE015928_1_3641 or AE015928_1_3855 or AE015928_1_3938 | -
rxn05342_c0: (3R)-3-Hydroxytetradecanoyl-[acyl-carrier-protein]:NADP+ oxidoreductase | NADP + HMA <-> H+ + NADPH + 3-oxotetradecanoyl-acp | cytosol | 2.3.1.85, 2.3.1.86 | AE015928_1_2842 or AE015928_1_3641 or AE015928_1_3855 | -
rxn06556_c0: Dodecanoyl-[acyl-carrier-protein] hydrolase | H2O + Dodecanoyl-ACP -> H+ + ACP + ddca | cytosol | 3.1.2.21 | AE015928_1_1124 or AE015928_1_2568 | -
rxn05329_c0: (3R)-3-Hydroxybutanoyl-[acyl-carrier-protein] hydro-lyase | (R)-3-Hydroxybutanoyl-[acyl-carrier protein] -> H2O + But-2-enoyl-[acyl-carrier protein] | cytosol | 4.2.1.59 | AE015928_1_4315 | -
rxn05322_c0: Butyryl-[acyl-carrier protein]:malonyl-CoA C-acyltransferase(decarboxylating, oxoacyl- and enoyl-reducing) | H+ + NADH + But-2-enoyl-[acyl-carrier protein] -> NAD + Butyryl-ACP | cytosol | 2.3.1.85, 2.3.1.86 | AE015928_1_1593 or AE015928_1_2842 or AE015928_1_3641 or AE015928_1_3855 | -
rxn05346_c0: butyryl-[acyl-carrier protein]:malonyl-[acyl-carrier-protein] C-acyltransferase (decarboxylating) | H+ + Butyryl-ACP + Malonyl-acyl-carrierprotein- -> CO2 + 3-Oxohexanoyl-[acp] + ACP | cytosol | 2.3.1.85, 2.3.1.86 | AE015928_1_125 or AE015928_1_2842 or AE015928_1_3443 or AE015928_1_3641 or AE015928_1_3855 or AE015928_1_3938 | -
rxn05337_c0: (3R)-3-Hydroxyhexanoyl-[acyl-carrier-protein]:NADP+ oxidoreductase | NADP + D-3-Hydroxyhexanoyl-[acp] <-> H+ + NADPH + 3-Oxohexanoyl-[acp] | cytosol | 2.3.1.85, 2.3.1.86 | AE015928_1_2842 or AE015928_1_3641 or AE015928_1_3855 | -
rxn07981_c0: 3-hydroxyacyl-[acyl-carrier-protein] dehydratase (n-C4:0) | (R)-3-Hydroxyacyl-[acyl-carrier protein] <-> H2O + But-2-enoyl-[acyl-carrier protein] | cytosol | 4.2.1.59 | AE015928_1_4315 | -
rxn05330_c0: (3R)-3-Hydroxybutanoyl-[acyl-carrier-protein] hydro-lyase | D-3-Hydroxyhexanoyl-[acp] <-> H2O + (2E)-Hexenoyl-[acp] | cytosol | 2.3.1.85, 2.3.1.86 | AE015928_1_2842 or AE015928_1_3641 or AE015928_1_3855 or AE015928_1_4315 | -
rxn05326_c0: Hexanoyl-[acyl-carrier protein]:malonyl-CoA C-acyltransferase(decarboxylating, oxoacyl- and enoyl-reducing) | H+ + NADH + (2E)-Hexenoyl-[acp] -> NAD + Hexanoyl-ACP | cytosol | 2.3.1.85, 2.3.1.86 | AE015928_1_1593 or AE015928_1_2842 or AE015928_1_3641 or AE015928_1_3855 | -
rxn05350_c0: hexanoyl-[acyl-carrier protein]:malonyl-[acyl-carrier-protein] C-acyltransferase (decarboxylating) | H+ + Hexanoyl-ACP + Malonyl-acyl-carrierprotein- -> CO2 + 3-oxooctanoyl-acp + ACP | cytosol | 2.3.1.85, 2.3.1.86 | AE015928_1_125 or AE015928_1_2842 or AE015928_1_3443 or AE015928_1_3641 or AE015928_1_3855 or AE015928_1_3938 | -
rxn05341_c0: (3R)-3-Hydroxyoctanoyl-[acyl-carrier-protein]:NADP+ oxidoreductase | NADP + (R)-3-Hydroxyoctanoyl-[acyl-carrier protein] <-> H+ + NADPH + 3-oxooctanoyl-acp | cytosol | 2.3.1.85, 2.3.1.86 | AE015928_1_2842 or AE015928_1_3641 or AE015928_1_3855 | -
rxn05332_c0: (3R)-3-Hydroxypalmitoyl-[acyl-carrier-protein] hydro-lyase | R-3-hydroxypalmitoyl-acyl-carrierprotein- <-> H2O + (2E)-Hexadecenoyl-[acp] | cytosol | 2.3.1.85, 2.3.1.86 | AE015928_1_2842 or AE015928_1_3641 or AE015928_1_3855 or AE015928_1_4315 | -
rxn05328_c0: Hexadecanoyl-[acyl-carrier protein]:malonyl-CoA C-acyltransferase(decarboxylating, oxoacyl- and enoyl-reducing) | H+ + NADH + (2E)-Hexadecenoyl-[acp] -> NAD + hexadecanoyl-acp | cytosol | 2.3.1.85, 2.3.1.86 | AE015928_1_1593 or AE015928_1_2842 or AE015928_1_3641 or AE015928_1_3855 | -
rxn08392_c0: trans hexadecenoyl-[acp] reductase | H+ + NADH + (2E)-Hexadecenoyl-[acp] -> NAD + Palmitoyl-ACP | cytosol | 1.3.1.9 | AE015928_1_1593 | -
rxn08001_c0: 3-oxoacyl-[acyl-carrier-protein] synthase (n-C18:0) | H+ + Malonyl-acyl-carrierprotein- + Palmitoyl-ACP -> CO2 + ACP + 3-Oxooctadecanoyl-[acyl-carrier protein] | cytosol | 2.3.1.179, 2.3.1.41 | AE015928_1_3443 | -
rxn07992_c0: 3-oxoacyl-[acyl-carrier-protein] reductase (n-C18:0) | H+ + NADPH + 3-Oxooctadecanoyl-[acyl-carrier protein] <-> NADP + R-3-Hydroxyoctadecanoyl-acyl-carrierprotein- | cytosol | 1.1.1.100 | - | -
rxn07979_c0: 3-hydroxyacyl-[acyl-carrier-protein] dehydratase (n-C18:0) | R-3-Hydroxyoctadecanoyl-acyl-carrierprotein- -> H2O + trans-octadec-2-enoyl-[acyl-carrier protein] | cytosol | 4.2.1.59 | AE015928_1_4315 | -
rxn05334_c0: (3R)-3-Hydroxybutanoyl-[acyl-carrier-protein] hydro-lyase | (R)-3-Hydroxyoctanoyl-[acyl-carrier protein] -> H2O + (2E)-Octenoyl-[acp] | cytosol | 2.3.1.85, 2.3.1.86 | AE015928_1_2842 or AE015928_1_3641 or AE015928_1_3855 or AE015928_1_4315 | -
rxn05325_c0: Octanoyl-[acyl-carrier protein]:malonyl-CoA C-acyltransferase(decarboxylating, oxoacyl- and enoyl-reducing) | H+ + NADH + (2E)-Octenoyl-[acp] -> NAD + Octanoyl-ACP | cytosol | 2.3.1.85, 2.3.1.86 | AE015928_1_1593 or AE015928_1_2842 or AE015928_1_3641 or AE015928_1_3855 | -
rxn05343_c0: Octanoyl-[acyl-carrier protein]:malonyl-[acyl-carrier-protein] C-acyltransferase (decarboxylating) | H+ + Octanoyl-ACP + Malonyl-acyl-carrierprotein- -> CO2 + 3-oxodecanoyl-acp + ACP | cytosol | 2.3.1.85, 2.3.1.86 | AE015928_1_125 or AE015928_1_2842 or AE015928_1_3443 or AE015928_1_3641 or AE015928_1_3855 or AE015928_1_3938 | -
rxn05338_c0: (3R)-3-Hydroxydecanoyl-[acyl-carrier-protein]:NADP+ oxidoreductase | H+ + NADPH + 3-oxodecanoyl-acp -> NADP + (R)-3-Hydroxydecanoyl-[acyl-carrier protein] | cytosol | 2.3.1.85, 2.3.1.86 | AE015928_1_2842 or AE015928_1_3641 or AE015928_1_3855 | -
rxn05333_c0: (3R)-3-Hydroxybutanoyl-[acyl-carrier-protein] hydro-lyase | (R)-3-Hydroxydecanoyl-[acyl-carrier protein] <-> H2O + (2E)-Decenoyl-[acp] | cytosol | 2.3.1.85, 2.3.1.86 | AE015928_1_2842 or AE015928_1_3641 or AE015928_1_3855 or AE015928_1_4315 | -
rxn05327_c0: Decanoyl-[acyl-carrier protein]:malonyl-CoA C-acyltransferase(decarboxylating, oxoacyl- and enoyl-reducing) | H+ + NADH + (2E)-Decenoyl-[acp] -> NAD + Decanoyl-ACP | cytosol | 2.3.1.85, 2.3.1.86 | AE015928_1_1593 or AE015928_1_2842 or AE015928_1_3641 or AE015928_1_3855 | -
rxn05348_c0: Decanoyl-[acyl-carrier protein]:malonyl-[acyl-carrier-protein] C-acyltransferase (decarboxylating) | H+ + Decanoyl-ACP + Malonyl-acyl-carrierprotein- -> CO2 + 3-oxododecanoyl-acp + ACP | cytosol | 2.3.1.85, 2.3.1.86 | AE015928_1_125 or AE015928_1_2842 or AE015928_1_3443 or AE015928_1_3641 or AE015928_1_3855 or AE015928_1_3938 | -
rxn05340_c0: (3R)-3-Hydroxydodecanoyl-[acyl-carrier-protein]:NADP+ oxidoreductase | NADP + D-3-Hydroxydodecanoyl-[acp] <-> H+ + NADPH + 3-oxododecanoyl-acp | cytosol | 2.3.1.85, 2.3.1.86 | AE015928_1_2842 or AE015928_1_3641 or AE015928_1_3855 | -
rxn08433_c0: fatty-acyl-ACP hydrolase | H2O + Decanoyl-ACP -> H+ + ACP + Decanoate | cytosol | 3.1.2.14 | - | -
rxn08438_c0: fatty-acyl-ACP hydrolase | H2O + Octanoyl-ACP -> H+ + ACP + octanoate | cytosol | 3.1.2.14 | - | -
rxn05335_c0: (3R)-3-Hydroxypalmitoyl-[acyl-carrier-protein] hydro-lyase | HMA <-> H2O + (2E)-Tetradecenoyl-[acp] | cytosol | 2.3.1.85, 2.3.1.86 | AE015928_1_2842 or AE015928_1_3641 or AE015928_1_3855 or AE015928_1_4315 | -
rxn05323_c0: Tetradecanoyl-[acyl-carrier protein]:malonyl-CoA C-acyltransferase(decarboxylating, oxoacyl- and enoyl-reducing) | H+ + NADH + (2E)-Tetradecenoyl-[acp] -> NAD + Myristoyl-ACP | cytosol | 2.3.1.85, 2.3.1.86 | AE015928_1_1593 or AE015928_1_2842 or AE015928_1_3641 or AE015928_1_3855 | -
rxn05344_c0: Tetradecanoyl-[acyl-carrier protein]:malonyl-[acyl-carrier-protein] C-acyltransferase (decarboxylating) | H+ + Myristoyl-ACP + Malonyl-acyl-carrierprotein- -> CO2 + 3-oxohexadecanoyl-acp + ACP | cytosol | 2.3.1.85, 2.3.1.86 | AE015928_1_125 or AE015928_1_2842 or AE015928_1_3443 or AE015928_1_3641 or AE015928_1_3855 or AE015928_1_3938 | -
rxn05336_c0: (3R)-3-Hydroxypalmitoyl-[acyl-carrier-protein]:NADP+ oxidoreductase | NADP + R-3-hydroxypalmitoyl-acyl-carrierprotein- <-> H+ + NADPH + 3-oxohexadecanoyl-acp | cytosol | 2.3.1.85, 2.3.1.86 | AE015928_1_2842 or AE015928_1_3641 or AE015928_1_3855 | -
rxn08434_c0: fatty-acyl-ACP hydrolase | H2O + Myristoyl-ACP -> H+ + ACP + Myristic acid | cytosol | 3.1.2.14 | - | -
rxn05339_c0: (3R)-3-Hydroxybutanoyl-[acyl-carrier protein]:NADP+ oxidoreductase | NADP + (R)-3-Hydroxybutanoyl-[acyl-carrier protein] <-> H+ + NADPH + Acetoacetyl-ACP | cytosol | 2.3.1.85, 2.3.1.86 | AE015928_1_2842 or AE015928_1_3641 or AE015928_1_3855 | -
rxn05347_c0: Acyl-[acyl-carrier-protein]:malonyl-[acyl-carrier-protein] C-acyltransferase (decarboxylating) | H+ + Malonyl-acyl-carrierprotein- + Acetyl-ACP -> CO2 + Acetoacetyl-ACP + ACP | cytosol | 2.3.1.85, 2.3.1.86 | AE015928_1_125 or AE015928_1_2842 or AE015928_1_3443 or AE015928_1_3641 or AE015928_1_3855 or AE015928_1_3938 | -
rxn05360_c0: 4-methyl-3-oxo-hexanoyl-ACP:NADP+ oxidoreductase | H+ + NADPH + 4-methyl-3-oxo-hexanoyl-ACP <-> NADP + 4-methyl-3-hydroxy-hexanoyl-ACP | cytosol | 1.1.1.100 | - | -
rxn05364_c0: 6-methyl-3-oxo-octanoyl-ACP:NADP+ oxidoreductase | H+ + NADPH + 6-methyl-3-oxo-octanoyl-ACP <-> NADP + 6-methyl-3-hydroxy-octanoyl-ACP | cytosol | 1.1.1.100 | - | -
rxn05368_c0: 8-methyl-3-oxo-decanoyl-ACP:NADP+ oxidoreductase | H+ + NADPH + 8-methyl-3-oxo-decanoyl-ACP <-> NADP + 8-methyl-3-hydroxy-decanoyl-ACP | cytosol | 1.1.1.100 | - | -
rxn05372_c0: 10-methyl-3-oxo-dodecanoyl-ACP:NADP+ oxidoreductase | H+ + NADPH + 10-methyl-3-oxo-dodecanoyl-ACP <-> NADP + 10-methyl-3-hydroxy-dodecanoyl-ACP | cytosol | 1.1.1.100 | - | -
rxn05376_c0: 12-methyl-3-oxo-tetra-decanoyl-ACP:NADP+ oxidoreductase | H+ + NADPH + 12-methyl-3-oxo-tetra-decanoyl-ACP <-> NADP + 12-methyl-3-hydroxy-tetra-decanoyl-ACP | cytosol | 1.1.1.100 | - | -
rxn05380_c0: 14-methyl-3-oxo-hexa-decanoyl-ACP:NADP+ oxidoreductase | H+ + NADPH + 14-methyl-3-oxo-hexa-decanoyl-ACP <-> NADP + 14-methyl-3-hydroxy-hexa-decanoyl-ACP | cytosol | 1.1.1.100 | - | -
rxn05385_c0: 5-methyl-3-oxo-hexanoyl-ACP:NADP+ oxidoreductase | H+ + NADPH + 5-methyl-3-oxo-hexanoyl-ACP <-> NADP + 5-methyl-3-hydroxy-hexanoyl-ACP | cytosol | 1.1.1.100 | - | -
rxn05389_c0: 7-methyl-3-oxo-octanoyl-ACP:NADP+ oxidoreductase | H+ + NADPH + 7-methyl-3-oxo-octanoyl-ACP <-> NADP + 7-methyl-3-hydroxy-octanoyl-ACP | cytosol | 1.1.1.100 | - | -
rxn05393_c0: 9-methyl-3-oxo-decanoyl-ACP:NADP+ oxidoreductase | H+ + NADPH + 9-methyl-3-oxo-decanoyl-ACP <-> NADP + 9-methyl-3-hydroxy-decanoyl-ACP | cytosol | 1.1.1.100 | - | -
rxn05397_c0: 11-methyl-3-oxo-dodecanoyl-ACP:NADP+ oxidoreductase | H+ + NADPH + 11-methyl-3-oxo-dodecanoyl-ACP <-> NADP + 11-methyl-3-hydroxy-dodecanoyl-ACP | cytosol | 1.1.1.100 | - | -
rxn05401_c0: 13-methyl-3-oxo-tetra-decanoyl-ACP:NADP+ oxidoreductase | H+ + NADPH + 13-methyl-3-oxo-tetra-decanoyl-ACP <-> NADP + 13-methyl-3-hydroxy-tetra-decanoyl-ACP | cytosol | 1.1.1.100 | - | -
rxn05405_c0: 15-methyl-3-oxo-hexa-decanoyl-ACP:NADP+ oxidoreductase | H+ + NADPH + 15-methyl-3-oxo-hexa-decanoyl-ACP <-> NADP + 15-methyl-3-hydroxy-hexa-decanoyl-ACP | cytosol | 1.1.1.100 | - | -
rxn05410_c0: 4-methyl-3-oxo-pentanoyl-ACP:NADP+ oxidoreductase | H+ + NADPH + 4-methyl-3-oxo-pentanoyl-ACP <-> NADP + 4-methyl-3-hydroxy-pentanoyl-ACP | cytosol | 1.1.1.100 | - | -
rxn05414_c0: 6-methyl-3-oxo-heptanoyl-ACP:NADP+ oxidoreductase | H+ + NADPH + 6-methyl-3-oxo-heptanoyl-ACP <-> NADP + 6-methyl-3-hydroxy-heptanoyl-ACP | cytosol | 1.1.1.100 | - | -
rxn05418_c0: 8-methyl-3-oxo-nonanoyl-ACP:NADP+ oxidoreductase | H+ + NADPH + 8-methyl-3-oxo-nonanoyl-ACP <-> NADP + 8-methyl-3-hydroxy-nonanoyl-ACP | cytosol | 1.1.1.100 | - | -
rxn05422_c0: 10-methyl-3-oxo-undecanoyl-ACP:NADP+ oxidoreductase | H+ + NADPH + 10-methyl-3-oxo-undecanoyl-ACP <-> NADP + 10-methyl-3-hydroxy-undecanoyl-ACP | cytosol | 1.1.1.100 | - | -
rxn05426_c0: 12-methyl-3-oxo-tridecanoyl-ACP:NADP+ oxidoreductase | H+ + NADPH + 12-methyl-3-oxo-tridecanoyl-ACP <-> NADP + 12-methyl-3-hydroxy-tridecanoyl-ACP | cytosol | 1.1.1.100 | - | -
rxn05430_c0: 14-methyl-3-oxo-pentadecanoyl-ACP:NADP+ oxidoreductase | H+ + NADPH + 14-methyl-3-oxo-pentadecanoyl-ACP <-> NADP + 14-methyl-3-hydroxy-pentadecanoyl-ACP | cytosol | 1.1.1.100 | - | -
rxn05461_c0: 3-Hydroxyoctodecanoyl-ACP:NADP+ oxidoreductase | H+ + NADPH + 3-Oxooctodecanoyl-ACP <-> NADP + 3-Hydroxyoctodecanoyl-ACP | cytosol | 1.1.1.100 | - | -
rxn05994_c0: acyl-[acyl-carrier-protein]:NAD+ oxidoreductase | H+ + NADH + trans-2,3-Dehydroacyl-[acyl-carrier protein] -> NAD + Acyl-[acyl-carrier protein] | cytosol | 1.3.1.9 | AE015928_1_1593 | -
rxn06698_c0: (3R)-3-Hydroxypalmitoyl-[acyl-carrier protein] hydro-lyase | R-3-hydroxypalmitoyl-acyl-carrierprotein- <-> H2O + 2-Hexadecenoyl-[acyl-carrier protein] | cytosol | 4.2.1.59 | AE015928_1_4315 | -
rxn07579_c0: rxn07579 | H+ + NADH + (2E)-Octadecenoyl-[acp] -> NAD + Stearoyl-[acyl-carrier protein] | cytosol | 1.3.1.9 | AE015928_1_1593 | -
rxn34724_c0: RXN-9548 | H2O + Stearoyl-[acyl-carrier protein] -> H+ + ACP + ocdca | cytosol | 3.1.2.14 | - | -
rxn07997_c0: 3-oxoacyl-[acyl-carrier-protein] synthase (n-C12:1) | H+ + Malonyl-acyl-carrierprotein- + cis-dec-3-enoyl-[acyl-carrier protein] -> CO2 + ACP + 3-oxo-cis-dodec-5-enoyl-[acyl-carrier protein] | cytosol | 2.3.1.179, 2.3.1.41 | AE015928_1_3443 | -
rxn07987_c0: 3-oxoacyl-[acyl-carrier-protein] reductase (n-C12:1) | H+ + NADPH + 3-oxo-cis-dodec-5-enoyl-[acyl-carrier protein] <-> NADP + (R)-3-hydroxy-cis-dodec-5-enoyl-[acyl-carrier protein] | cytosol | 1.1.1.100 | - | -
rxn07976_c0: 3-hydroxyacyl-[acyl-carrier-protein] dehydratase (n-C12:1) | (R)-3-hydroxy-cis-dodec-5-enoyl-[acyl-carrier protein] -> H2O + trans-3-cis-5-dodecenoyl-[acyl-carrier protein] | cytosol | 4.2.1.59 | AE015928_1_4315 | -
rxn08386_c0: enoyl-[acyl-carrier-protein] reductase (NADH) (n-C12:1) | H+ + NADH + trans-3-cis-5-dodecenoyl-[acyl-carrier protein] <-> NAD + cis-dodec-5-enoyl-[acyl-carrier protein] | cytosol | 1.3.1.9 | AE015928_1_1593 | -
rxn07998_c0: 3-oxoacyl-[acyl-carrier-protein] synthase (n-C14:1) | H+ + Malonyl-acyl-carrierprotein- + cis-dodec-5-enoyl-[acyl-carrier protein] -> CO2 + ACP + 3-oxo-cis-myristol-7-eoyl-[acyl-carrier protein] | cytosol | 2.3.1.179, 2.3.1.41 | AE015928_1_3443 | -
rxn07989_c0: 3-oxoacyl-[acyl-carrier-protein] reductase (n-C14:1) | H+ + NADPH + 3-oxo-cis-myristol-7-eoyl-[acyl-carrier protein] <-> NADP + (R)-3-hydroxy-cis-myristol-7-eoyl-[acyl-carrier protein] | cytosol | 1.1.1.100 | - | -
rxn07977_c0: 3-hydroxyacyl-[acyl-carrier-protein] dehydratase (n-C14:1) | (R)-3-hydroxy-cis-myristol-7-eoyl-[acyl-carrier protein] -> H2O + trans-3-cis-7-myristoleoyl-[acyl-carrier protein] | cytosol | 4.2.1.59 | AE015928_1_4315 | -
rxn08390_c0: enoyl-[acyl-carrier-protein] reductase (NADH) (n-C14:1) | H+ + NADH + trans-3-cis-7-myristoleoyl-[acyl-carrier protein] <-> NAD + Tetradecenoyl-ACP | cytosol | 1.3.1.9 | AE015928_1_1593 | -
rxn08000_c0: 3-oxoacyl-[acyl-carrier-protein] synthase (n-C16:1) | H+ + Malonyl-acyl-carrierprotein- + Tetradecenoyl-ACP -> CO2 + ACP + 3-oxo-cis-palm-9-eoyl-[acyl-carrier protein] | cytosol | 2.3.1.179, 2.3.1.41 | AE015928_1_3443 | -
rxn07991_c0: 3-oxoacyl-[acyl-carrier-protein] reductase (n-C16:1) | H+ + NADPH + 3-oxo-cis-palm-9-eoyl-[acyl-carrier protein] <-> NADP + (R)-3-hydroxy-cis-palm-9-eoyl-[acyl-carrier protein] | cytosol | 1.1.1.100 | - | -
rxn07978_c0: 3-hydroxyacyl-[acyl-carrier-protein] dehydratase (n-C16:1) | (R)-3-hydroxy-cis-palm-9-eoyl-[acyl-carrier protein] -> H2O + trans-3-cis-9-palmitoleoyl-[acyl-carrier protein] | cytosol | 4.2.1.59 | AE015928_1_4315 | -
rxn08394_c0: enoyl-[acyl-carrier-protein] reductase (NADH) (n-C16:1) | H+ + NADH + trans-3-cis-9-palmitoleoyl-[acyl-carrier protein] <-> NAD + Hexadecenoyl-ACP | cytosol | 1.3.1.9 | AE015928_1_1593 | -
rxn08002_c0: 3-oxoacyl-[acyl-carrier-protein] synthase (n-C18:1) | H+ + Malonyl-acyl-carrierprotein- + Hexadecenoyl-ACP -> CO2 + ACP + 3-oxo-cis-vacc-11-enoyl-[acyl-carrier protein] | cytosol | 2.3.1.179, 2.3.1.41 | AE015928_1_3443 | -
rxn07993_c0: 3-oxoacyl-[acyl-carrier-protein] reductase (n-C18:1) | H+ + NADPH + 3-oxo-cis-vacc-11-enoyl-[acyl-carrier protein] <-> NADP + (R)-3-hydroxy-cis-vacc-11-enoyl-[acyl-carrier protein] | cytosol | 1.1.1.100 | - | -
rxn07980_c0: 3-hydroxyacyl-[acyl-carrier-protein] dehydratase (n-C18:1) | (R)-3-hydroxy-cis-vacc-11-enoyl-[acyl-carrier protein] -> H2O + trans-3-cis-11-vacceoyl-[acyl-carrier protein] | cytosol | 4.2.1.59 | AE015928_1_4315 | -
rxn08398_c0: enoyl-[acyl-carrier-protein] reductase (NADH) (n-C18:1) | H+ + NADH + trans-3-cis-11-vacceoyl-[acyl-carrier protein] <-> NAD + Octadecenoyl-ACP | cytosol | 1.3.1.9 | AE015928_1_1593 | -
rxn09456_c0: fatty-acyl-ACP hydrolase | H2O + Octadecanoyl-ACP -> H+ + ACP + ocdca | cytosol | 3.1.2.14 | - | -
rxn13667_c0: b-ketoacyl synthetase (Iso-C14:0) | 12 H+ + 8 NADPH + 4 Malonyl-acyl-carrierprotein- + Iso-C6:0 ACP -> 4 CO2 + 4 H2O + 8 NADP + 4 ACP + Iso-C14:0 ACP | cytosol | 2.3.1.179, 2.3.1.41 | AE015928_1_3443 | -
rxn13668_c0: b-ketoacyl synthetase (Iso-C15:0) | 12 H+ + 8 NADPH + 4 Malonyl-acyl-carrierprotein- + Iso-C7:0 ACP -> 4 CO2 + 4 H2O + 8 NADP + 4 ACP + iso-C15:0 ACP | cytosol | 2.3.1.179, 2.3.1.41 | AE015928_1_3443 | -
rxn13669_c0: b-ketoacyl synthetase (C15:0) | 15 H+ + 10 NADPH + 5 Malonyl-acyl-carrierprotein- + Fatty Acid (n-C5:0 ACP) -> 5 CO2 + 5 H2O + 10 NADP + 5 ACP + pentadecanoyl-ACP (n-C15:0ACP) | cytosol | 2.3.1.179, 2.3.1.41 | AE015928_1_3443 | -
rxn13671_c0: b-ketoacyl synthetase (Iso-C16:0) | 15 H+ + 10 NADPH + 5 Malonyl-acyl-carrierprotein- + Iso-C6:0 ACP -> 5 CO2 + 5 H2O + 10 NADP + 5 ACP + Iso-C16:0 ACP | cytosol | 2.3.1.179, 2.3.1.41 | AE015928_1_3443 | -
rxn13673_c0: b-ketoacyl synthetase (C17:0) | 18 H+ + 12 NADPH + 6 Malonyl-acyl-carrierprotein- + Fatty Acid (n-C5:0 ACP) -> 6 CO2 + 6 H2O + 12 NADP + 6 ACP + heptadecanoyl-ACP (n-C17:0ACP) | cytosol | 2.3.1.179, 2.3.1.41 | AE015928_1_3443 | -